AGORA2 Bifidobacterium bifidum ATCC 29521: Nucleotide salvage pathway
Organism: Bifidobacterium bifidum ATCC 29521
4 reactions and 3 genes.

1. Adenine Phosphoribosyltransferase (ADPT), EC 2.4.2.7, 2.4.2.8
   Adenine + 5-Phospho-alpha-D-ribose 1-diphosphate -> AMP + Diphosphate  (cytosol)
   Genes: BBBF_RS04965

2. Guanine Phosphoribosyltransferase (GUAPRT), EC 2.4.2.22, 2.4.2.7, 2.4.2.8
   Guanine + 5-Phospho-alpha-D-ribose 1-diphosphate -> GMP + Diphosphate  (cytosol)
   Genes: hpt

3. Hypoxanthine Phosphoribosyltransferase (Hypoxanthine) (HXPRT), EC 2.4.2.8
   Hypoxanthine + 5-Phospho-alpha-D-ribose 1-diphosphate -> IMP + Diphosphate  (cytosol)
   Genes: hpt

4. uracil phosphoribosyltransferase (UPPRT), EC 2.4.2.9
   5-Phospho-alpha-D-ribose 1-diphosphate + uracil -> Diphosphate + UMP  (cytosol)
   Genes: upp and unknown gene

Genes: BBBF_RS04965, hpt, upp